model (lightning-sagar/NRNB_demo): Methionine Metabolism
Organism: an organism or community that the file does not name
18 reactions and 21 genes.
The model file names no subsystems; reactions are grouped by the subsystem or pathway that their identifiers have in BiGG, VMH, KEGG or MetaCyc, so a group may be only a fragment of its pathway.

1. Homoserine O-succinyltransferase, EC 2.3.1.46
   L-Homoserine + Succinyl-CoA → CoA + O-Succinyl-L-homoserine  (cytosol)
   Genes: NC_000913_3_3925
   Rhea 22008, 22009; KEGG R01777; MetaNetX MNXR100741

2. O-succinylhomoserine lyase (L-cysteine), EC 2.5.1.48
   L-Cysteine + O-Succinyl-L-homoserine → L-Cystathionine + H+ + Succinate  (cytosol)
   Genes: NC_000913_3_3860
   Rhea 20397, 20398; KEGG R03260; MetaNetX MNXR104380

3. Cystathionine b-lyase, EC 4.4.1.8
   L-Cystathionine + H2O → L-Homocysteine + Ammonium + Pyruvate  (cytosol)
   Genes: NC_000913_3_1599 or NC_000913_3_2951
   Rhea 13965, 13966; KEGG R01286; MetaNetX MNXR96469

4. Homocysteine S-methyltransferase, EC 2.1.1.10
   S-Adenosyl-L-methionine + L-Homocysteine → S-Adenosyl-L-homocysteine + H+ + L-Methionine  (cytosol)
   Genes: NC_000913_3_256 or NC_000913_3_79
   Rhea 21820, 21821; KEGG R00650; MetaNetX MNXR100577

5. S-adenosylhomocysteine nucleosidase, EC 3.2.2.9
   S-Adenosyl-L-homocysteine + H2O → Adenine + S-Ribosyl-L-homocysteine  (cytosol)
   Genes: NC_000913_3_154
   Rhea 17805, 17806; KEGG R00194; MetaNetX MNXR95625

6. S-ribosylhomocysteine cleavage enzyme, EC 4.4.1.21
   S-Ribosyl-L-homocysteine → 4,5-dihydroxy-2,3-pentanedione + L-Homocysteine  (cytosol)
   Genes: NC_000913_3_2642
   Rhea 17753, 17754; KEGG R01291; MetaNetX MNXR104026

7. Autoinducer-2 kinase
   ATP + 4,5-dihydroxy-2,3-pentanedione → ADP + (4S)-4-hydroxy-5-phosphonooxypentane-2,3-dione + H+  (cytosol)
   Genes: NC_000913_3_1487

8. Phospho-AI-2 isomerase
   (4S)-4-hydroxy-5-phosphonooxypentane-2,3-dione → 3-hydroxy-5-phosphonooxypentane-2,4-dione  (cytosol)
   Genes: NC_000913_3_1494

9. 3-hydroxy-2,4-pentadione 5-phosphate thiolase
   CoA + 3-hydroxy-5-phosphonooxypentane-2,4-dione → Acetyl-CoA + Dihydroxyacetone phosphate  (cytosol)
   Genes: NC_000913_3_1493

10. 4,5-dihydroxy-2,3-pentanedione cyclization (spontaneous)
   4,5-dihydroxy-2,3-pentanedione → (2R,4S)-2-methyl-2,4-dihydroxydihydrofuran-3-one  (cytosol)
   Genes: none (spontaneous)
   Rhea 35155, 35156; MetaNetX MNXR97442

11. (2R,4S)-2-methyl-2,3,3,4-tetrahydroxytetrahydrofuran synthesis (spontaneous)
   H2O + (2R,4S)-2-methyl-2,4-dihydroxydihydrofuran-3-one → (2R,4S)-2-methyl-2,3,3,4-tetrahydroxytetrahydrofuran  (cytosol)
   Genes: none (spontaneous)
   Rhea 35159, 35160; MetaNetX MNXR101756

12. Homocysteine Methyltransferase, EC 2.1.1.10
   L-Homocysteine + S-Methyl-L-methionine → H+ + 2 L-Methionine  (cytosol)
   Genes: NC_000913_3_256
   Rhea 26337, 26338; KEGG R11063; MetaNetX MNXR100578

13. Methionine adenosyltransferase, EC 2.5.1.6
   ATP + H2O + L-Methionine → S-Adenosyl-L-methionine + Phosphate + Diphosphate  (cytosol)
   Genes: NC_000913_3_2887
   Rhea 21080, 21081; KEGG R00177; MetaNetX MNXR101407

14. Methionine oxidation (spontaneous)
   Hydrogen peroxide + L-Methionine → H2O + L-Methionine Sulfoxide  (cytosol)
   Genes: none (spontaneous)
   MetaNetX MNXR101479

15. L-methionine-S-oxide reductase, EC 1.8.4.13, 1.8.4.14
   L-Methionine Sulfoxide + Reduced thioredoxin → H2O + L-Methionine + Oxidized thioredoxin  (cytosol)
   Genes: NC_000913_3_2549 or NC_000913_3_3708 or NC_000913_3_483 or (NC_000913_3_2549 and NC_000913_3_3482) or (NC_000913_3_2549 and NC_000913_3_4136) or (NC_000913_3_3482 and NC_000913_3_3708) or (NC_000913_3_3708 and NC_000913_3_4136)
   KEGG R02025; MetaNetX MNXR101484

16. Methionine oxidation 2 (spontaneous)
   Hydrogen peroxide + L-Methionine → H2O + L-methionine-R-sulfoxide  (cytosol)
   Genes: none (spontaneous)
   MetaNetX MNXR138590

17. L-methionine-R-sulfoxide reductase, EC 1.8.4.14
   L-methionine-R-sulfoxide + Reduced thioredoxin → H2O + L-Methionine + Oxidized thioredoxin  (cytosol)
   Genes: NC_000913_3_2549 or NC_000913_3_3708 or NC_000913_3_483 or (NC_000913_3_1756 and NC_000913_3_2549) or (NC_000913_3_1756 and NC_000913_3_3708) or (NC_000913_3_1808 and NC_000913_3_2549) or (NC_000913_3_1808 and NC_000913_3_3708)
   KEGG R07608; MetaNetX MNXR138594

18. Methionine synthase, EC 2.1.1.13
   5-Methyltetrahydrofolate + L-Homocysteine → H+ + L-Methionine + 5,6,7,8-Tetrahydrofolate  (cytosol)
   Genes: NC_000913_3_3752 or NC_000913_3_3931
   Rhea 11172, 11173; KEGG R00946; MetaNetX MNXR101481